Pathway: Two-component system - Campylobacter fetus subsp. testudinum pet-3
KEGG pathway cfp02020
Organism: Campylobacter fetus subsp. testudinum pet-3 (Prokaryotes > Bacteria > Campylobacterota > Campylobacter)
Genes are placed on KEGG's reference pathway by orthology. The organism may not use every step.
Class: Environmental Information Processing > Signal transduction

Interactions and regulation (reference wiring, genes placed by orthology)
- The complex of CR44_01710 [cheA] + CR44_00340 [mcp] group (CR44_00340 [mcp], CR44_00985 [mcp], CR44_01010 [mcp], CR44_01655 [mcp], CR44_02890 [mcp], CR44_04960 [mcp], CR44_05185 [mcp], CR44_06080 [mcp], CR44_06445 [mcp], CR44_06450 [mcp], CR44_08115 [mcp], CR44_08255 [mcp], CR44_08380 [mcp]) + CR44_01715 [cheW] activates CR44_06650 [cheY], CR44_04065 [cheB] and CR44_01705 [cheV] by phosphorylation.
- CR44_04065 [cheB] inhibits CR44_00340 [mcp] group by demethylation.
- CR44_04060 [cheR] activates CR44_00340 [mcp] group by methylation.

Genes
- CR44_00960: phosphate-binding protein [K02040]
- CR44_00350: signal protein PDZ [K04771; EC 3.4.21.107]
- CR44_03835: serine protease [K04771; EC 3.4.21.107]
- CR44_02670: flagellin [K02406]
- CR44_08065: flagellin B [K02406]
- CR44_08070: flagellin B [K02406]
- CR44_07455: RNA polymerase sigma 70 [K02405]
- CR44_01195: flagellar motor protein MotA [K02556]
- CR44_04555: hypothetical protein [K07795]
- CR44_00005: chromosomal replication initiation protein [K02313]
- CR44_00770: C4-dicarboxylate ABC transporter [K07792]
- CR44_03580: carbon storage regulator [K03563]
- CR44_03000: hypothetical protein [K00990; EC 2.7.7.59]
- CR44_05245: glutamine synthetase [K01915; EC 6.3.1.2]
- CR44_02190: C4-dicarboxylate ABC transporter [K11103]
- CR44_02195: C4-dicarboxylate ABC transporter [K11103]
- CR44_04320: RNA polymerase sigma54 factor [K03092]
- CR44_04730: Ni/Fe hydrogenase [K03620]
- CR44_04060: SAM-dependent methyltransferase [K00575; EC 2.1.1.80]
- CR44_00340: chemotaxis protein [K03406]
- CR44_00985: chemotaxis protein [K03406]
- CR44_01010: hypothetical protein [K03406]
- CR44_01655: chemotaxis protein [K03406]
- CR44_02890: chemotaxis protein [K03406]
- CR44_04960: hypothetical protein [K03406]
- CR44_05185: chemotaxis protein [K03406]
- CR44_06080: chemotaxis protein [K03406]
- CR44_06445: hypothetical protein [K03406]
- CR44_06450: hypothetical protein [K03406]
- CR44_08115: chemotaxis protein [K03406]
- CR44_08255: hypothetical protein [K03406]
- CR44_08380: hypothetical protein [K03406]
- CR44_01715: chemotaxis protein [K03408]
- CR44_01710: chemotaxis protein CheA [K03407; EC 2.7.13.3]
- CR44_06650: chemotaxis protein CheY [K03413]
- CR44_04065: chemotaxis protein CheB [K03412; EC 3.1.1.61, 3.5.1.44]
- CR44_01705: chemotaxis protein CheY [K03415]
- CR44_02220: chemotaxis protein CheY [K13584]
- CR44_07140: ubiquinol cytochrome C oxidoreductase [K00411; EC 7.1.1.8]
- CR44_07145: ubiquinol cytochrome C oxidoreductase [K00412]
- CR44_07150: cytochrome C [K00413]
- CR44_06975: cytochrome C [K08738]
- CR44_06985: cytochrome C [K08738]
- CR44_01945: cbb3-type cytochrome c oxidase subunit I [K00404; EC 7.1.1.9]
- CR44_01950: peptidase S13 [K00405]
- CR44_01955: cytochrome C oxidase subunit III [K00407]
- CR44_01960: cytochrome Cbb3 [K00406]
- CR44_02345: transporter [K12340]
